Tropane, piperidine and pyridine alkaloid biosynthesis in Saccharomyces cerevisiae (strain ATCC 204508 / S288c)
Subsystem of Path2Models BMID000000141353, a genome-scale metabolic model of Saccharomyces cerevisiae (strain ATCC 204508 / S288c). It holds 3 reactions and 9 genes.
The model assigns no subsystems; reactions are grouped by the KEGG pathway of their KEGG reaction, so a group may be only a fragment of its pathway. Arrows are two-way because the pipeline did not curate directions.

1. L-Phenylalanine:2-oxoglutarate aminotransferase, EC 2.6.1.1, 2.6.1.24, 2.6.1.42, 2.6.1.5, 2.6.1.57, 2.6.1.58, 2.6.1.60, 2.6.1.7, 2.6.1.9
   2-oxoglutarate + L-phenylalanine <=> keto-phenylpyruvate + L-glutamate  (intracellular)
   Genes: ARO8 [YGL202W] or HIS5 [YIL116W] or AAT1 [YKL106W] or AAT2 [YLR027C] or ARO9 [YHR137W] or MetaCyc_YGL202W_MONOMER or MetaCyc_YKL106W_MONOMER or MetaCyc_YLR027C_MONOMER

2. L-phenylalanine:pyruvate aminotransferase, EC 2.6.1.58
   pyruvate + L-phenylalanine <=> keto-phenylpyruvate + L-alanine zwitterion  (intracellular)
   Genes: ARO9 [YHR137W] or ARO8 [YGL202W] or HIS5 [YIL116W] or AAT1 [YKL106W] or AAT2 [YLR027C] or MetaCyc_YHR137W_MONOMER

3. (S)-2-Amino-6-oxohexanoate hydro-lyase (spontaneous), EC 1.4.1.18
   H(+) + H2O + L-1-piperideine-6-carboxylate <=> allysine zwitterion  (intracellular)

Genes: ARO8, HIS5, AAT1, AAT2, ARO9, MetaCyc_YGL202W_MONOMER, MetaCyc_YKL106W_MONOMER, MetaCyc_YLR027C_MONOMER, MetaCyc_YHR137W_MONOMER